Glycerolipid metabolism in Brevibacillus borstelensis AK1
Subsystem of EMBL GEMs Brevibacillus borstelensis AK1, a genome-scale metabolic model of Brevibacillus borstelensis AK1. It holds 3 reactions and 6 genes.
The model file names no subsystems; reactions are grouped by the subsystem or pathway that their identifiers have in BiGG, VMH, KEGG or MetaCyc, so a group may be only a fragment of its pathway.

1. Alcohol dehydrogenase  glycerol  NADP, EC 1.1.1.72
   D-Glyceraldehyde + H+ + NADPH -> Glycerol + NADP+  (cytosol)
   Genes: WP_003386799.1 or WP_003392412.1

2. Dihydroxyacetone kinase, EC 2.7.1.29
   ATP + Dihydroxyacetone -> ADP + Dihydroxyacetone phosphate + H+  (cytosol)
   Genes: ACPT9H_RS24115

3. D-Glyceraldehyde dehydrogenase, EC 1.2.1.3
   D-Glyceraldehyde + H2O + NAD+ -> (R)-Glycerate + 2 H+ + NADH  (cytosol)
   Genes: ACPT9H_RS04630 or adh or ACPT9H_RS21940